One subsystem of Weissella_confusa_MAG_01_testmultiplegenomes (TheMEMOLab/SalmonMicrobialGenomeAtlas_SMGA), a genome-scale metabolic model of Weissella confusa: 5 reactions and 4 genes.

1. adenylsuccinate lyase, EC 4.3.2.2
   N6-(1,2-Dicarboxyethyl)-AMP <=> AMP + Fumarate  (cytosol)
   Genes: Weissella_confusa_MAG_01__testmultiplegenomes.RAST.CDS.290 or Weissella_confusa_MAG_01__testmultiplegenomes.RAST.CDS.290

2. adenylosuccinate lyase, EC 4.3.2.2
   (S)-2-[5-Amino-1-(5-phospho-D-ribosyl)imidazole-4-carboxamido]succinate <=> 5-Amino-1-(5-Phospho-D-ribosyl)imidazole-4-carboxamide + Fumarate  (cytosol)
   Genes: Weissella_confusa_MAG_01__testmultiplegenomes.RAST.CDS.290

3. phosphoribosylaminoimidazole carboxylase, EC 6.3.4.18
   5-amino-1-(5-phospho-D-ribosyl)imidazole + ATP + Bicarbonate => 5-phosphoribosyl-5-carboxyaminoimidazole + ADP + H+ + phosphate  (cytosol)
   Genes: Weissella_confusa_MAG_01__testmultiplegenomes.RAST.CDS.190

4. phosphoribosylaminoimidazole carboxylase (mutase rxn), EC 5.4.99.18
   5-amino-1-(5-phospho-D-ribosyl)imidazole-4-carboxylate <=> 5-phosphoribosyl-5-carboxyaminoimidazole  (cytosol)
   Genes: Weissella_confusa_MAG_01__testmultiplegenomes.RAST.CDS.189

5. phosphoribosylaminoimidazolesuccinocarboxamide synthase, EC 6.3.2.6
   5-amino-1-(5-phospho-D-ribosyl)imidazole-4-carboxylate + L-aspartate + ATP => (S)-2-[5-Amino-1-(5-phospho-D-ribosyl)imidazole-4-carboxamido]succinate + ADP + H+ + phosphate  (cytosol)
   Genes: Weissella_confusa_MAG_01__testmultiplegenomes.RAST.CDS.191

Subsystem: Purine synthesis